One subsystem of AGORA2 Streptococcus agalactiae str Gottschalk 1002A, a genome-scale metabolic model of Streptococcus agalactiae str Gottschalk 1002A, version 2.01: 7 reactions and 1 gene.

reaction | equation | compartment | EC | gene rule | PMID
Ferrochelatase, Cytosol | Fe2+ + Protoporphyrin → 2 H+ + Protoheme | cytosol | - | - | -
glutamate-1-semialdehyde aminotransferase | L-Glutamate 1-semialdehyde ⇌ 5-Amino-4-oxopentanoate | cytosol | 5.4.3.8 | - | -
Porphobilinogen Synthase | 2 5-Amino-4-oxopentanoate → 2 H2O + H+ + Porphobilinogen | cytosol | 4.2.1.24 | - | -
Hydroxymethylbilane Synthase | H2O + 4 Porphobilinogen → Hydroxymethylbilane + 4 Ammonium | cytosol | 2.5.1.61, 4.3.1.8 | - | -
Uroporphyrinogen-Iii Synthase | Hydroxymethylbilane → H2O + Uroporphyrinogen III | cytosol | 4.2.1.75 | - | -
Uroporphyrinogen Decarboxylase (Uroporphyrinogen Iii) | 4 H+ + Uroporphyrinogen III → 4 CO2 + Coproporphyrinogen III | cytosol | 4.1.1.37 | - | -
Coproporphyrinogen Oxidase (O2 Required) | Coproporphyrinogen III + 2 H+ + O2 → 2 CO2 + 2 H2O + Protoporphyrinogen IX | cytosol | 1.3.3.3 | SAG0192_RS114830 | -

Subsystem: Heme synthesis